KBase model GCF_000724775.3: Lysine biosynthesis
Organism: Lysinibacillus fusiformis
7 reactions and 5 genes.
The model file names no subsystems; reactions are grouped by the subsystem or pathway that their identifiers have in BiGG, VMH, KEGG or MetaCyc, so a group may be only a fragment of its pathway.

reaction | equation | compartment | EC | gene rule | PMID
rxn01972_c0: N6-Acetyl-LL-2,6-diaminoheptanedioate amidohydrolase | H2O + N-acetyl-LL-2,6-diaminopimelate ⇌ Acetate + LL-2,6-Diaminopimelate | cytosol | 3.5.1.47 | HR49_RS07760 and HR49_RS09490 | -
rxn02011_c0: UDP-N-acetylmuramoyl-L-alanyl-D-glutamate:(L)-meso-2,6-diaminoheptanedioate gamma-ligase (ADP-forming) | ATP + meso-2,6-Diaminopimelate + UDP-N-acetylmuramoyl-L-alanyl-D-glutamate → ADP + Phosphate + H+ + UDP-N-acetylmuramoyl-L-alanyl-D-gamma-glutamyl-meso-2-6-diaminopimelate | cytosol | 6.3.2.13 | HR49_RS19165 | -
rxn03164_c0: UDP-N-acetylmuramoyl-L-alanyl-D-glutamyl-meso-2,6-diaminoheptanedioate:D-alanyl-D-alanine ligase(ADP-forming) | ATP + Ala-Ala + UDP-N-acetylmuramoyl-L-alanyl-D-gamma-glutamyl-meso-2-6-diaminopimelate → ADP + Phosphate + H+ + UDP-N-acetylmuramoyl-L-alanyl-D-glutamyl-6-carboxy-L-lysyl-D-alanyl- D-alanine | cytosol | 6.3.2.10, 6.3.2.15 | - | -
rxn01991_c0: meso-2,6-diaminoheptanedioate:NADP+ oxidoreductase (deaminating) | H2O + NADP + meso-2,6-Diaminopimelate ⇌ NADPH + NH3 + H+ + L-2-Amino-6-oxopimelate | cytosol | 1.4.1.16 | HR49_RS11345 | -
rxn03012_c0: rxn03012 | L-2-Amino-6-oxopimelate ⇌ H2O + H+ + tetrahydrodipicolinate | cytosol | 3.5.99.- | - | -
rxn00313_c0: meso-2,6-diaminoheptanedioate carboxy-lyase (L-lysine-forming) | H+ + meso-2,6-Diaminopimelate → CO2 + L-Lysine | cytosol | 4.1.1.20 | lysA | -
rxn02929_c0: 2,3,4,5-Tetrahydrodipicolinate:NADP+ oxidoreductase | NADPH + H+ + Dihydrodipicolinate → NADP + tetrahydrodipicolinate | cytosol | 1.3.1.26 | - | -